# Microbial metabolism in diverse environments - Komagataeibacter europaeus (part 2 of 2)
KEGG pathway keu01120
Organism: Komagataeibacter europaeus (Prokaryotes > Bacteria > Alphaproteobacteria > Komagataeibacter)
The steps and any description are KEGG's general ones. This genome's genes are matched to them by orthology.
Only part of this genome's gene assignments is listed here.

Further reactions:
* 2-Phospho-D-glycerate <=> 3-Phospho-D-glycerate (R01518, EC 5.4.2.12). Catalysed by 2,3-bisphosphoglycerate-independent phosphoglycerate mutase: gpmI (S101446_01470).
* alpha-D-Glucose 6-phosphate <=> beta-D-Fructose 6-phosphate (R02740, EC 5.3.1.9). Catalysed by transaldolase / glucose-6-phosphate isomerase: talA, S101446_02553.
* 3-Fumarylpyruvate <=> Fumarate + Pyruvate. 3-Fumarylpyruvate + H2O <=> Fumarate + Pyruvate (R01085, EC 3.7.1.20). Catalysed by fumarylpyruvate hydrolase: nagK (S101446_02208).
* 4-Hydroxybenzoate <=> Phenol. 4-Hydroxybenzoate <=> Phenol + CO2 (R01238, EC 4.1.1.61). Catalysed by flavin prenyltransferase: ubiX (S101446_00768).
* 6-Oxo-1,4,5,6-tetrahydronicotinate <=> 2-Formylglutarate. 6-Oxo-1,4,5,6-tetrahydronicotinate + 2 H2O <=> 2-Formylglutarate + Ammonia (R07984, EC 3.5.2.18). Catalysed by enamidase: S101446_01668.
* Methylamine <=> Formaldehyde. Methylamine + H2O + 2 Amicyanin <=> Formaldehyde + Ammonia + 2 Reduced amicyanin + 2 H+ (R00606, EC 1.4.9.1). Catalysed by methylamine dehydrogenase light chain: mauA (S101446_00288), S101446_00301, S101446_00310; methylamine dehydrogenase heavy chain: mauB (S101446_00287), S101446_00300, S101446_00313.
* Formaldehyde <=> Formate. Formaldehyde + NAD+ + H2O <=> Formate + NADH + H+ (R00604, EC 1.2.1.46). Catalysed by glutathione-independent formaldehyde dehydrogenase: fdhA (S101446_00707).
* S-(Hydroxymethyl)glutathione <=> S-Formylglutathione. S-(Hydroxymethyl)glutathione + NAD+ <=> S-Formylglutathione + NADH + H+ (R06983, EC 1.1.1.284). Catalysed by S-(hydroxymethyl)glutathione dehydrogenase / alcohol dehydrogenase: adhP (S101446_01056), frmA (S101446_03508).
* S-Formylglutathione <=> Formate. S-Formylglutathione + H2O <=> Formate + Glutathione (R00527, EC 3.1.2.12). Catalysed by S-formylglutathione hydrolase: frmB (S101446_01055), S101446_03510.
* Methylamine <=> N-Methyl-L-glutamate. Methylamine + L-Glutamate <=> Ammonia + N-Methyl-L-glutamate (R01586, EC 2.1.1.21). Catalysed by methylamine---glutamate N-methyltransferase subunit A: purF (S101446_00795); methylamine---glutamate N-methyltransferase subunit B: fwdC (S101446_00796); methylamine---glutamate N-methyltransferase subunit C: gltB (S101446_00797).
* N-Methyl-L-glutamate <=> Formaldehyde. N-Methyl-L-glutamate + Acceptor + H2O <=> L-Glutamate + Formaldehyde + Reduced acceptor (R00609, EC 1.5.99.5). Catalysed by methylglutamate dehydrogenase subunit A: soxB (S101446_00792); methylglutamate dehydrogenase subunit B: soxD (S101446_00791); methylglutamate dehydrogenase subunit C: soxA (S101446_00790); methylglutamate dehydrogenase subunit D: soxG (S101446_00789).
* D-Gluconic acid <=> 6-Phospho-D-gluconate. ATP + D-Gluconic acid <=> ADP + 6-Phospho-D-gluconate (R01737, EC 2.7.1.12). Catalysed by gluconokinase: gntK (S101446_00209), S101446_01400, S101446_02560.
* D-Gluconic acid <=> 2-Keto-D-gluconic acid. D-Gluconic acid + FAD <=> 2-Keto-D-gluconic acid + FADH2 (R01741, EC 1.1.99.3). Catalysed by gluconate 2-dehydrogenase alpha chain: S101446_00528, S101446_01589; gluconate 2-dehydrogenase gamma chain: S101446_00529, S101446_01590; gluconate 2-dehydrogenase (acceptor) , cytochrome c subunit: S101446_01588.
* L-Aspartate 4-semialdehyde <=> (2S,4S)-4-Hydroxy-2,3,4,5-tetrahydrodipicolinate. L-Aspartate 4-semialdehyde + Pyruvate <=> (2S,4S)-4-Hydroxy-2,3,4,5-tetrahydrodipicolinate + H2O (R10147, EC 4.3.3.7). Catalysed by 4-hydroxy-tetrahydrodipicolinate synthase: dapA (S101446_00928).
* Xanthine <=> Urate. Xanthine + NAD+ + H2O <=> Urate + NADH + H+ (R02103, EC 1.17.1.4). Catalysed by xanthine dehydrogenase YagR molybdenum-binding subunit: yagR (S101446_00186), S101446_03466; xanthine dehydrogenase YagS FAD-binding subunit: yagS (S101446_00187), S101446_00315, S101446_03467; xanthine dehydrogenase small subunit: xdhA (S101446_00125), S101446_03022; xanthine dehydrogenase large subunit: xdhB (S101446_03023); xanthine dehydrogenase YagT iron-sulfur-binding subunit: coxS (S101446_00188), S101446_03468.
* 5-Hydroxyisourate <=> 5-Hydroxy-2-oxo-4-ureido-2,5-dihydro-1H-imidazole-5-carboxylate. 5-Hydroxyisourate + H2O <=> 5-Hydroxy-2-oxo-4-ureido-2,5-dihydro-1H-imidazole-5-carboxylate (R06601, EC 3.5.2.17). Catalysed by 5-hydroxyisourate hydrolase: uraH (S101446_03034).
* (S)-Allantoin <=> Allantoate. (S)-Allantoin + H2O <=> Allantoate (R02425, EC 3.5.2.5). Catalysed by allantoinase: allB (S101446_00780); allantoinase: S101446_03032.
* Ammonia <=> L-Glutamine. ATP + L-Glutamate + Ammonia <=> ADP + Orthophosphate + L-Glutamine (R00253, EC 6.3.1.2). Catalysed by glutamine synthetase: glnA (S101446_00798), S101446_02588, S101446_03119.
* Allantoate <=> (S)-Ureidoglycine. Allantoate + H2O <=> (S)-Ureidoglycine + Ammonia + CO2 (R02423, EC 3.5.3.9). Catalysed by allantoate deiminase: allC (S101446_03030).
* Urate <=> 5-Hydroxyisourate. Urate + NADH + H+ + Oxygen <=> 5-Hydroxyisourate + NAD+ + H2O (R09514, EC 1.14.13.113). Catalysed by FAD-dependent urate hydroxylase: S101446_03026.
* Acrylic acid <=> Acrylamide. Acrylic acid + Ammonia <=> Acrylamide + H2O (R05551, EC 3.5.1.4). Catalysed by amidase: gatA (S101446_00344).
* 3'-Phosphoadenylyl sulfate <=> Adenylyl sulfate. 3'-Phosphoadenylyl sulfate + H2O <=> Adenylyl sulfate + Orthophosphate (R00508, EC 3.1.3.7). Catalysed by 3'(2'), 5'-bisphosphate nucleotidase: cysQ (S101446_01446).
* O-Succinyl-L-homoserine + Hydrogen sulfide <=> L-Homocysteine + Succinate (R01288, EC 2.5.1.-). Catalysed by O-succinylhomoserine sulfhydrylase: metZ (S101446_01938).
* Hydrogen sulfide <=> Polysulfide. n Hydrogen sulfide + n Quinone <=> Polysulfide + n Hydroquinone (R10152, EC 1.8.5.4). Catalysed by sulfide:quinone oxidoreductase: S101446_01899.
* Thiosulfate <=> Sulfite. Thiosulfate + Cyanide ion <=> Sulfite + Thiocyanate (R01931, EC 2.8.1.1). Catalysed by thiosulfate/3-mercaptopyruvate sulfurtransferase: mpsT (S101446_01109), S101446_01124.
* D-Glucose 1-phosphate <=> UDP-glucose. UTP + D-Glucose 1-phosphate <=> Diphosphate + UDP-glucose (R00289, EC 2.7.7.9). Catalysed by UTP--glucose-1-phosphate uridylyltransferase: ugp2 (S101446_00945).
* UDP-glucose <=> UDP-glucuronate. UDP-glucose + H2O + 2 NAD+ <=> UDP-glucuronate + 2 NADH + 2 H+ (R00286, EC 1.1.1.22). Catalysed by UDPglucose 6-dehydrogenase: ugdH (S101446_01879), S101446_03146.
* O-Phospho-L-serine <=> L-Serine. O-Phospho-L-serine + H2O <=> L-Serine + Orthophosphate (R00582, EC 3.1.3.3). Catalysed by phosphoserine phosphatase: serB (S101446_02213).
* (R)-Lactate <=> Pyruvate. (R)-Lactate + NAD+ <=> Pyruvate + NADH + H+ (R00704, EC 1.1.1.28). Catalysed by D-lactate dehydrogenase (quinone): S101446_01948.
* Ethanol <=> Acetaldehyde. Ethanol + NAD+ <=> Acetaldehyde + NADH + H+ (R00754, EC 1.1.1.1). Catalysed by S-(hydroxymethyl)glutathione dehydrogenase / alcohol dehydrogenase: adhP, frmA; alcohol dehydrogenase, propanol-preferring: S101446_01122, S101446_02625.
* D-Fructose 1-phosphate <=> Glycerone phosphate. D-Fructose 1-phosphate <=> Glycerone phosphate + D-Glyceraldehyde (R02568, EC 4.1.2.13). Catalysed by fructose-bisphosphate aldolase, class I: aldO, S101446_00741; fructose-bisphosphate aldolase, class II: fbaA.
* alpha-D-Glucose <=> beta-D-Glucose (R01602, EC 5.1.3.3). Catalysed by aldose 1-epimerase: galM (S101446_02087), S101446_02950.
* D-Glucono-1,5-lactone <=> D-Gluconic acid. D-Glucono-1,5-lactone + H2O <=> D-Gluconic acid (R01519, EC 3.1.1.17). Catalysed by gluconolactonase: S101446_02159.
* beta-D-Glucose <=> beta-D-Glucose 6-phosphate. ATP + beta-D-Glucose <=> ADP + beta-D-Glucose 6-phosphate (R01600, EC 2.7.1.2). Catalysed by glucokinase: S101446_03072.
* alpha-D-Glucose <=> alpha-D-Glucose 6-phosphate. ATP + alpha-D-Glucose <=> ADP + alpha-D-Glucose 6-phosphate (R01786, EC 2.7.1.2). Catalysed by glucokinase: S101446_03072.
* D-Glucose 1-phosphate <=> alpha-D-Glucose 6-phosphate (R00959, EC 5.4.2.2). Catalysed by phosphoglucomutase: S101446_00909.
* 2,4,6/3,5-Pentahydroxycyclohexanone <=> 3D-3,5/4-Trihydroxycyclohexane-1,2-dione. 2,4,6/3,5-Pentahydroxycyclohexanone <=> 3D-3,5/4-Trihydroxycyclohexane-1,2-dione + H2O (R02782, EC 4.2.1.44). Catalysed by inosose dehydratase: S101446_00162.
* Pyridoxine <=> Pyridoxal. Pyridoxine + NADP+ <=> Pyridoxal + NADPH + H+ (R01708, EC 1.1.1.65). Catalysed by pyridoxine 4-dehydrogenase: S101446_02430.
* Pyridoxamine <=> Pyridoxal. Pyridoxamine + H2O + Oxygen <=> Pyridoxal + Ammonia + Hydrogen peroxide (R01710, EC 1.4.3.5). Catalysed by pyridoxamine 5'-phosphate oxidase: pdxH (S101446_01002).
* Pyridoxine <=> Pyridoxal. Pyridoxine + Oxygen <=> Pyridoxal + Hydrogen peroxide (R01711, EC 1.4.3.5). Catalysed by pyridoxamine 5'-phosphate oxidase: pdxH.
* L-Homoserine <=> O-Phospho-L-homoserine. ATP + L-Homoserine <=> ADP + O-Phospho-L-homoserine (R01771, EC 2.7.1.39). Catalysed by homoserine kinase type II: S101446_01390.
* O-Phospho-L-homoserine <=> L-Threonine. O-Phospho-L-homoserine + H2O <=> L-Threonine + Orthophosphate (R01466, EC 4.2.3.1). Catalysed by threonine synthase: thrC (S101446_02960).
* L-Threonine <=> Glycine. L-Threonine <=> Glycine + Acetaldehyde (R00751, EC 4.1.2.48). Catalysed by threonine aldolase: ltaE (S101446_00754).
* L-Homoserine <=> L-Aspartate 4-semialdehyde. L-Homoserine + NAD+ <=> L-Aspartate 4-semialdehyde + NADH + H+ (R01773, EC 1.1.1.3). Catalysed by homoserine dehydrogenase: S101446_01858.
* L-Homoserine <=> L-Aspartate 4-semialdehyde. L-Homoserine + NADP+ <=> L-Aspartate 4-semialdehyde + NADPH + H+ (R01775, EC 1.1.1.3). Catalysed by homoserine dehydrogenase: S101446_01858.
* L-Homoserine <=> O-Succinyl-L-homoserine. Succinyl-CoA + L-Homoserine <=> CoA + O-Succinyl-L-homoserine (R01777, EC 2.3.1.46). Catalysed by homoserine O-acetyltransferase/O-succinyltransferase: S101446_01308.
* Testosterone <=> Androstenedione. Testosterone + NAD+ <=> Androstenedione + NADH + H+ (R01836, EC 1.1.1.51). Catalysed by 3(or 17)beta-hydroxysteroid dehydrogenase: S101446_03159.
* Testosterone <=> Androstenedione. Testosterone + NADP+ <=> Androstenedione + NADPH + H+ (R01838, EC 1.1.1.51). Catalysed by 3(or 17)beta-hydroxysteroid dehydrogenase: S101446_03159.
* Pectate <=> Digalacturonate. Pectate + H2O <=> Digalacturonate + Pectate (R02360, EC 3.2.1.15). Catalysed by polygalacturonase: S101446_01872.
* (S)-Lactaldehyde <=> (S)-Lactate. (S)-Lactaldehyde + NAD+ + H2O <=> (S)-Lactate + NADH + H+ (R01446, EC 1.2.1.22). Catalysed by lactaldehyde dehydrogenase / glycolaldehyde dehydrogenase: aldA.
* 2-Dehydro-3-deoxy-L-rhamnonate <=> 2,4-Diketo-3-deoxy-L-fuconate. 2-Dehydro-3-deoxy-L-rhamnonate + NAD+ <=> 2,4-Diketo-3-deoxy-L-fuconate + NADH + H+ (R11339, EC 1.1.1.401). Catalysed by 2-dehydro-3-deoxy-L-rhamnonate dehydrogenase (NAD+): butA (S101446_00441).
* Trimethylamine N-oxide <=> Dimethylamine. Trimethylamine N-oxide <=> Dimethylamine + Formaldehyde (R02512, EC 4.1.2.32). Catalysed by trimethylamine-oxide aldolase: gcvT (S101446_00772).
* epsilon-Caprolactone <=> 6-Hydroxyhexanoic acid. epsilon-Caprolactone + H2O <=> 6-Hydroxyhexanoic acid (R03751, EC 3.1.1.17). Catalysed by gluconolactonase: S101446_02159.
* 4-Hydroxyphenylacetate <=> 3,4-Dihydroxyphenylacetate. 4-Hydroxyphenylacetate + Oxygen + NADH + H+ <=> 3,4-Dihydroxyphenylacetate + NAD+ + H2O (R02698, EC 1.14.14.9). Catalysed by 4-hydroxyphenylacetate 3-monooxygenase: hpaB (S101446_00275); flavin reductase (NADH): rutF (S101446_00274).
* N-Succinyl-LL-2,6-diaminoheptanedioate <=> LL-2,6-Diaminoheptanedioate. N-Succinyl-LL-2,6-diaminoheptanedioate + H2O <=> Succinate + LL-2,6-Diaminoheptanedioate (R02734, EC 3.5.1.18). Catalysed by succinyl-diaminopimelate desuccinylase: dapE (S101446_02930).
* LL-2,6-Diaminoheptanedioate <=> meso-2,6-Diaminoheptanedioate (R02735, EC 5.1.1.7). Catalysed by diaminopimelate epimerase: dapF (S101446_02791).
* meso-2,6-Diaminoheptanedioate <=> L-Lysine. meso-2,6-Diaminoheptanedioate <=> L-Lysine + CO2 (R00451, EC 4.1.1.20). Catalysed by diaminopimelate decarboxylase: lysA (S101446_00014).
* 4-Hydroxyphenylglyoxylate <=> 4-Hydroxybenzaldehyde. 4-Hydroxyphenylglyoxylate <=> 4-Hydroxybenzaldehyde + CO2 (R02672, EC 4.1.1.7). Catalysed by benzoylformate decarboxylase: mdlC (S101446_03074).
* O-Phospho-L-serine <=> 3-Phosphonooxypyruvate. O-Phospho-L-serine + 2-Oxoglutarate <=> 3-Phosphonooxypyruvate + L-Glutamate (R04173, EC 2.6.1.52). Catalysed by phosphoserine aminotransferase: serC (S101446_02830).
* 2,3,4,5-Tetrahydrodipicolinate <=> (2S,4S)-4-Hydroxy-2,3,4,5-tetrahydrodipicolinate. 2,3,4,5-Tetrahydrodipicolinate + NAD+ + H2O <=> (2S,4S)-4-Hydroxy-2,3,4,5-tetrahydrodipicolinate + NADH + H+ (R04198, EC 1.17.1.8). Catalysed by 4-hydroxy-tetrahydrodipicolinate reductase: dapB (S101446_02335).
* 2,3,4,5-Tetrahydrodipicolinate <=> (2S,4S)-4-Hydroxy-2,3,4,5-tetrahydrodipicolinate. 2,3,4,5-Tetrahydrodipicolinate + NADP+ + H2O <=> (2S,4S)-4-Hydroxy-2,3,4,5-tetrahydrodipicolinate + NADPH + H+ (R04199, EC 1.17.1.8). Catalysed by 4-hydroxy-tetrahydrodipicolinate reductase: dapB.
* Protoanemonin <=> cis-Acetylacrylate. Protoanemonin + H2O <=> cis-Acetylacrylate (R05510, EC 3.1.1.45). Catalysed by carboxymethylenebutenolidase: S101446_01021, S101446_02982.
* 2,3,4,5-Tetrahydrodipicolinate <=> N-Succinyl-2-L-amino-6-oxoheptanedioate. Succinyl-CoA + 2,3,4,5-Tetrahydrodipicolinate + H2O <=> CoA + N-Succinyl-2-L-amino-6-oxoheptanedioate (R04365, EC 2.3.1.117). Catalysed by 2,3,4,5-tetrahydropyridine-2,6-dicarboxylate N-succinyltransferase: dapD (S101446_02929).
* N-Succinyl-LL-2,6-diaminoheptanedioate <=> N-Succinyl-2-L-amino-6-oxoheptanedioate. N-Succinyl-LL-2,6-diaminoheptanedioate + 2-Oxoglutarate <=> N-Succinyl-2-L-amino-6-oxoheptanedioate + L-Glutamate (R04475, EC 2.6.1.17). Catalysed by acetylornithine/N-succinyldiaminopimelate aminotransferase: argD (S101446_01819); N-succinyldiaminopimelate aminotransferase: dapC (S101446_02590).
* cis-4-Carboxymethylenebut-2-en-4-olide <=> 2-Maleylacetate. cis-4-Carboxymethylenebut-2-en-4-olide + H2O <=> 2-Maleylacetate (R03893, EC 3.1.1.45). Catalysed by carboxymethylenebutenolidase: S101446_01021, S101446_02982.
* Chloroacetaldehyde <=> Chloroacetic acid. Chloroacetaldehyde + NAD+ + H2O <=> Chloroacetic acid + NADH + H+ (R05286, EC 1.2.1.3). Catalysed by aldehyde dehydrogenase (NAD+): S101446_00292.
* Chloroacetic acid <=> Glycolate. Chloroacetic acid + H2O <=> Glycolate + Hydrochloric acid (R05287, EC 3.8.1.3). Catalysed by haloacetate dehalogenase: S101446_03085, S101446_03438.
* trans-3-Chloro-2-propene-1-ol <=> trans-3-Chloroallyl aldehyde. trans-3-Chloro-2-propene-1-ol + NAD+ <=> trans-3-Chloroallyl aldehyde + NADH + H+ (R05233, EC 1.1.1.1). Catalysed by S-(hydroxymethyl)glutathione dehydrogenase / alcohol dehydrogenase: adhP, frmA; alcohol dehydrogenase, propanol-preferring: S101446_01122, S101446_02625.
* trans-3-Chloroallyl aldehyde <=> trans-3-Chloroacrylic acid. trans-3-Chloroallyl aldehyde + H2O <=> trans-3-Chloroacrylic acid + 2 H+ (R05237, EC 1.2.1.3). Catalysed by aldehyde dehydrogenase (NAD+): S101446_00292.
* cis-3-Chloro-2-propene-1-ol <=> cis-3-Chloroallyl aldehyde. cis-3-Chloro-2-propene-1-ol + NAD+ <=> cis-3-Chloroallyl aldehyde + NADH + H+ (R05234, EC 1.1.1.1). Catalysed by S-(hydroxymethyl)glutathione dehydrogenase / alcohol dehydrogenase: adhP, frmA; alcohol dehydrogenase, propanol-preferring: S101446_01122, S101446_02625.
* cis-3-Chloroallyl aldehyde <=> cis-3-Chloroacrylic acid. cis-3-Chloroallyl aldehyde + H2O <=> cis-3-Chloroacrylic acid + 2 H+ (R05238, EC 1.2.1.3). Catalysed by aldehyde dehydrogenase (NAD+): S101446_00292.
* Phenylpropanoate <=> cis-3-(Carboxy-ethyl)-3,5-cyclo-hexadiene-1,2-diol. Phenylpropanoate + Oxygen + NADH + H+ <=> cis-3-(Carboxy-ethyl)-3,5-cyclo-hexadiene-1,2-diol + NAD+ (R06782, EC 1.14.12.19). Catalysed by 3-phenylpropionate/trans-cinnamate dioxygenase ferredoxin reductase component: hcaD.
* cis-2-Chloro-4-carboxymethylenebut-2-en-1,4-olide <=> 2-Chloromaleylacetate. cis-2-Chloro-4-carboxymethylenebut-2-en-1,4-olide + H2O <=> 2-Chloromaleylacetate (R05511, EC 3.1.1.45). Catalysed by carboxymethylenebutenolidase: S101446_01021, S101446_02982.
* trans-4-Carboxymethylenebut-2-en-4-olide <=> 2-Maleylacetate. trans-4-Carboxymethylenebut-2-en-4-olide + H2O <=> 2-Maleylacetate (R06838, EC 3.1.1.45). Catalysed by carboxymethylenebutenolidase: S101446_01021, S101446_02982.
* 1-Carboxybiuret <=> Urea-1,3-dicarboxylate. 1-Carboxybiuret + H2O <=> Urea-1,3-dicarboxylate + Ammonia (R12333, EC 3.5.1.131). Catalysed by 1-carboxybiuret hydrolase: S101446_03028.
* Trimethylamine N-oxide <=> Trimethylamine. Trimethylamine + NADPH + H+ + Oxygen <=> Trimethylamine N-oxide + NADP+ + H2O (R05623, EC 1.14.13.148). Catalysed by trimethylamine monooxygenase: S101446_00773.
* 2,5-Dichloro-carboxymethylenebut-2-en-4-olide <=> 2,5-Dichloro-4-oxohex-2-enedioate. 2,5-Dichloro-carboxymethylenebut-2-en-4-olide + H2O <=> 2,5-Dichloro-4-oxohex-2-enedioate (R06835, EC 3.1.1.45). Catalysed by carboxymethylenebutenolidase: S101446_01021, S101446_02982.
* 1-Hydroxymethylnaphthalene <=> 1-Naphthaldehyde. 1-Hydroxymethylnaphthalene + NAD+ <=> 1-Naphthaldehyde + NADH + H+ (R06917, EC 1.1.1.1). Catalysed by S-(hydroxymethyl)glutathione dehydrogenase / alcohol dehydrogenase: adhP, frmA; alcohol dehydrogenase, propanol-preferring: S101446_01122, S101446_02625.
* (2-Naphthyl)methanol <=> 2-Naphthaldehyde. (2-Naphthyl)methanol + NAD+ <=> 2-Naphthaldehyde + NADH + H+ (R06927, EC 1.1.1.1). Catalysed by S-(hydroxymethyl)glutathione dehydrogenase / alcohol dehydrogenase: adhP, frmA; alcohol dehydrogenase, propanol-preferring: S101446_01122, S101446_02625.
* 2-Phenylacetamide <=> Phenylacetic acid. 2-Phenylacetamide + H2O <=> Phenylacetic acid + Ammonia (R02540, EC 3.5.1.4). Catalysed by amidase: gatA.
* Phenylacetonitrile <=> Phenylacetic acid. Phenylacetonitrile + 2 H2O <=> Phenylacetic acid + Ammonia (R07855, EC 3.5.5.1). Catalysed by nitrilase: S101446_03218.
* alpha-Oxo-benzeneacetic acid <=> Benzaldehyde. alpha-Oxo-benzeneacetic acid <=> Benzaldehyde + CO2 (R01764, EC 4.1.1.7). Catalysed by benzoylformate decarboxylase: mdlC.
* Benzonitrile <=> Benzoate. Benzonitrile + 2 H2O <=> Benzoate + Ammonia (R05591, EC 3.5.5.1). Catalysed by nitrilase: S101446_03218.
* Benzamide <=> Benzoate. Benzamide + H2O <=> Benzoate + Ammonia (R05590, EC 3.5.1.4). Catalysed by amidase: gatA.
* Trinitrotoluene <=> 4-Hydroxylamino-2,6-dinitrotoluene. Trinitrotoluene + 2 NADPH + 2 H+ <=> 4-Hydroxylamino-2,6-dinitrotoluene + 2 NADP+ + H2O (R08014, EC 1.-.-.-). Catalysed by N-ethylmaleimide reductase: S101446_03232.
* Trinitrotoluene <=> 4-Hydroxylamino-2,6-dinitrotoluene. Trinitrotoluene + 2 NADH + 2 H+ <=> 4-Hydroxylamino-2,6-dinitrotoluene + 2 NAD+ + H2O (R08017, EC 1.-.-.-). Catalysed by N-ethylmaleimide reductase: S101446_03232.
* Trinitrotoluene <=> 2-Hydroxylamino-4,6-dinitrotoluene. Trinitrotoluene + 2 NADH + 2 H+ <=> 2-Hydroxylamino-4,6-dinitrotoluene + 2 NAD+ + H2O (R08042, EC 1.-.-.-). Catalysed by N-ethylmaleimide reductase: S101446_03232.
* 5-Fluoromuconolactone <=> 2-Maleylacetate. 5-Fluoromuconolactone + H2O <=> 2-Maleylacetate + Hydrofluoric acid (R08120, EC 3.1.1.45). Catalysed by carboxymethylenebutenolidase: S101446_01021, S101446_02982.
* 4-Fluoromuconolactone <=> 2-Maleylacetate. 4-Fluoromuconolactone + H2O <=> 2-Maleylacetate + Hydrofluoric acid (R08121, EC 3.1.1.45). Catalysed by carboxymethylenebutenolidase: S101446_01021, S101446_02982.
* 2,3,5-Trichlorodienelactone <=> 2,3,5-Trichloromaleylacetate. 2,3,5-Trichlorodienelactone + H2O <=> 2,3,5-Trichloromaleylacetate (R09136, EC 3.1.1.45). Catalysed by carboxymethylenebutenolidase: S101446_01021, S101446_02982.
* 3-Chloro-2-methyldienelactone <=> 3-Chloro-2-methylmaleylacetate. 3-Chloro-2-methyldienelactone + H2O <=> 3-Chloro-2-methylmaleylacetate (R09220, EC 3.1.1.45). Catalysed by carboxymethylenebutenolidase: S101446_01021, S101446_02982.
* 2-Chloro-5-methyl-cis-dienelactone <=> 2-Chloro-5-methylmaleylacetate. 2-Chloro-5-methyl-cis-dienelactone + H2O <=> 2-Chloro-5-methylmaleylacetate (R09222, EC 3.1.1.45). Catalysed by carboxymethylenebutenolidase: S101446_01021, S101446_02982.
* Ethanol <=> Acetaldehyde. Ethanol + Ubiquinone <=> Acetaldehyde + Ubiquinol (R09479, EC 1.1.5.5). Catalysed by alcohol dehydrogenase (quinone), dehydrogenase subunit: exaA (S101446_00260), S101446_02119, S101446_02993; alcohol dehydrogenase (quinone), cytochrome c subunit: S101446_02992.
* (R)-Lactate <=> Methylglyoxal. (R)-Lactate <=> Methylglyoxal + H2O (R09796, EC 4.2.1.130). Catalysed by D-lactate dehydratase / protein deglycase: hchA (S101446_03111).
* Epiandrosterone <=> 5alpha-Androstane-3,17-dione. Epiandrosterone + NAD+ <=> 5alpha-Androstane-3,17-dione + NADH + H+ (R09956, EC 1.1.1.51). Catalysed by 3(or 17)beta-hydroxysteroid dehydrogenase: S101446_03159.
* Dehydroepiandrosterone <=> 5-Androstene-3,17-dione. Dehydroepiandrosterone + NAD+ <=> 5-Androstene-3,17-dione + NADH + H+ (R09957, EC 1.1.1.51). Catalysed by 3(or 17)beta-hydroxysteroid dehydrogenase: S101446_03159.
* Methanesulfonic acid <=> Sulfite. Methanesulfonic acid + Reduced FMN + Oxygen <=> FMN + Sulfite + H2O + Formaldehyde (R10206, EC 1.14.14.34, 1.14.14.5). Catalysed by alkanesulfonate monooxygenase: S101446_02194.
* Oxamate <=> Ammonia + Oxalate. Oxamate + H2O <=> Oxalate + Ammonia (R11617, EC 3.5.1.126). Catalysed by oxamate amidohydrolase: S101446_03029.

Modules complete in this genome:
* Pentose phosphate pathway (Pentose phosphate cycle) (M00004)
* Pentose phosphate pathway, oxidative phase, glucose-6P => ribulose-5P (M00006)
* Pentose phosphate pathway, non-oxidative phase, fructose-6P => ribose-5P (M00007)
* Entner-Doudoroff pathway, glucose-6P => glyceraldehyde-3P + pyruvate (M00008)
* Assimilatory sulfate reduction, sulfate => H2S (M00176)
